Purine metabolism in an organism or community that the file does not name
Subsystem of 12918_2017_441_MOESM3_ESM (jcapels/boimmg), a genome-scale metabolic model of an organism or community that the file does not name. It holds 90 reactions and 51 genes.

1. ADP:ATP adenylyltransferase (ADATT), EC 2.7.7.53
   ADP + ATP + H+ => P1,P4-Bis(5'-adenosyl) tetraphosphate + Phosphate  (nucleus)
   Genes: NSV4U007617.m.25838

2. adenosine kinase, mitochondria (ADNKm)
   Adenosine + ATP => ADP + AMP + H+  (mitochondrion)
   Genes: NSV4U001965.m.17597 or NSV4U001510.m.16802

3. ADP-apyrase (ADPA)
   ADP + H2O => AMP + H+ + Phosphate  (cytoplasm)
   Genes: evm.model.NODE_14518_length_58774_cov_28.934870.6

4. adenylosuccinate synthase, chloroplast (ADSSh), EC 6.3.4.4
   L-Aspartate + GTP + IMP => N6-(1,2-Dicarboxyethyl)-AMP + GDP + 3 H+ + Phosphate  (H)
   Genes: NSV4U001249.m.16316

5. dGTP:pyruvate 2-O-phosphotransferase, mitochondria (AGPOPm), EC 2.7.1.40
   dGDP + 2 H+ + Phosphoenolpyruvate => dGTP + Pyruvate  (mitochondrion)
   Genes: evm.model.NODE_1518_length_14276_cov_25.418045.3

6. AMP-5'-nucleotidase (AMP5N)
   AMP + H2O => Adenosine + Phosphate  (cytoplasm)
   Genes: evm.model.NODE_12961_length_10621_cov_25.004896.2

7. adenosine deaminase (ADNDA)
   Adenosine + H+ + H2O => Inosine + Ammonium  (cytoplasm)
   Genes: NSV4U009715.m.28508 Closed in the default model.

8. adenosine kinase (ADNK)
   Adenosine + ATP => ADP + AMP + H+  (cytoplasm)
   Genes: NSV4U001965.m.17597 or NSV4U001510.m.16802

9. AMP deaminase (AMPD)
   AMP + H+ + H2O => IMP + Ammonium  (cytoplasm)
   Genes: evm.model.NODE_7693_length_87213_cov_27.013094.1 Closed in the default model.

10. adenylosuccinate synthase (ADSS), EC 6.3.4.4
   L-Aspartate + GTP + IMP => N6-(1,2-Dicarboxyethyl)-AMP + GDP + 2 H+ + Phosphate  (cytoplasm)
   Genes: NSV4U001249.m.16316

11. N6-(1,2-dicarboxyethyl)AMP AMP-lyase (fumarate-forming) (AAL(fum))
   N6-(1,2-Dicarboxyethyl)-AMP => AMP + Fumarate  (cytoplasm)
   Genes: evm.model.NODE_9973_length_179428_cov_24.782236.17

12. 1-(5'-Phosphoribosyl)-5-amino-4-(N-succinocarboxamide)-imidazole AMP-lyase (AIAL)
   (S)-2-[5-Amino-1-(5-phospho-D-ribosyl)imidazole-4-carboxamido]succinate <=> 5-Amino-1-(5-Phospho-D-ribosyl)imidazole-4-carboxamide + Fumarate  (cytoplasm)
   Genes: evm.model.NODE_9973_length_179428_cov_24.782236.17

13. phosphoribosylaminoimidazolecarboxamide formyltransferase (FPAIF)
   10-Formyltetrahydrofolate + 5-Amino-1-(5-Phospho-D-ribosyl)imidazole-4-carboxamide <=> 5-Formamido-1-(5-phospho-D-ribosyl)imidazole-4-carboxamide + 5,6,7,8-Tetrahydrofolate  (cytoplasm)
   Genes: evm.model.NODE_9757_length_73537_cov_28.827461.7

14. IMP cyclohydrolase (ICH)
   5-Formamido-1-(5-phospho-D-ribosyl)imidazole-4-carboxamide <=> H2O + IMP  (cytoplasm)
   Genes: evm.model.NODE_9757_length_73537_cov_28.827461.7

15. hypoxanthine phosphoribosyltransferase (HPRT)
   Hypoxanthine + 5-Phospho-alpha-D-ribose 1-diphosphate <=> IMP + Diphosphate  (cytoplasm)
   Genes: evm.model.NODE_11475_length_219056_cov_29.175604.55

16. IMP-5'-nucleotidase (I5NT)
   H2O + IMP => Inosine + Phosphate  (cytoplasm)
   Genes: evm.model.NODE_12961_length_10621_cov_25.004896.2

17. IMP dehydrogenase (IMPD), EC 1.1.1.205
   H2O + IMP + Nicotinamide adenine dinucleotide => H+ + Nicotinamide adenine dinucleotide - reduced + Xanthosine 5'-phosphate  (cytoplasm)
   Genes: evm.model.NODE_1293_length_138555_cov_23.791967.26

18. GMP synthase, cytosol (GMPS), EC 6.3.5.2
   ATP + Ammonium + Xanthosine 5'-phosphate => AMP + GMP + 2 H+ + Diphosphate  (cytoplasm)
   Genes: NSV4U001918.m.17516

19. ATP:GMP phosphotransferase (AGPT)
   ATP + GMP => ADP + GDP  (cytoplasm)
   Genes: evm.model.NODE_2175_length_118215_cov_32.986847.18

20. GMP-5'-nucleotidase (GMP5N), EC 3.1.3.5
   GMP + H2O => Guanosine + H+ + Phosphate  (cytoplasm)
   Genes: evm.model.NODE_12961_length_10621_cov_25.004896.2

21. GMP:diphosphate 5-phospho-alpha-D-ribosyltransferase (GPAR), EC 2.4.2.22, 2.4.2.7, 2.4.2.8
   Guanine + H+ + 5-Phospho-alpha-D-ribose 1-diphosphate <=> GMP + Diphosphate  (cytoplasm)
   Genes: evm.model.NODE_2177_length_31239_cov_32.154549.6 or evm.model.NODE_11475_length_219056_cov_29.175604.55

22. GMP synthase (glutamine-hydrolysing), cytosol (GMPS(glu))
   ATP + L-Glutamine + H2O + Xanthosine 5'-phosphate => AMP + L-Glutamate + GMP + 2 H+ + Diphosphate  (cytoplasm)
   Genes: NSV4U001918.m.17516

23. XMP-5'-nucleotidase (X5NT)
   H2O + Xanthosine 5'-phosphate => Phosphate + Xanthosine  (cytoplasm)
   Genes: evm.model.NODE_12961_length_10621_cov_25.004896.2

24. XMP:pyrophosphate phosphoribosyltransferase (XPPRT)
   5-Phospho-alpha-D-ribose 1-diphosphate + Xanthine <=> Diphosphate + Xanthosine 5'-phosphate  (cytoplasm)
   Genes: evm.model.NODE_11475_length_219056_cov_29.175604.55

25. phosphoribosylglycinamide formyltransferase, cytosol (FPGFT)
   10-Formyltetrahydrofolate + N1-(5-Phospho-D-ribosyl)glycinamide <=> N2-Formyl-N1-(5-phospho-D-ribosyl)glycinamide + H+ + 5,6,7,8-Tetrahydrofolate  (cytoplasm)

26. phosphoribosylformylglycinamidine synthase (PRFGS), EC 6.3.5.3
   ATP + N2-Formyl-N1-(5-phospho-D-ribosyl)glycinamide + L-Glutamine + H2O => ADP + 2-(Formamido)-N1-(5-phospho-D-ribosyl)acetamidine + L-Glutamate + H+ + Phosphate  (cytoplasm)
   Genes: evm.model.NODE_12931_length_99673_cov_24.628796.19 or evm.model.NODE_7530_length_125968_cov_28.826210.15

27. phosphoribosylformylglycinamidine cyclo-ligase (PRFGCL), EC 6.3.3.1
   ATP + 2-(Formamido)-N1-(5-phospho-D-ribosyl)acetamidine => ADP + 5-amino-1-(5-phospho-D-ribosyl)imidazole + Phosphate  (cytoplasm)
   Genes: evm.model.NODE_23672_length_10764_cov_52.890095.4

28. phosphoribosylaminoimidazole carboxylase, cytosol (PRAIC), EC 4.1.1.21
   5-amino-1-(5-phospho-D-ribosyl)imidazole + CO2 <=> 5-amino-1-(5-phospho-D-ribosyl)imidazole-4-carboxylate + 2 H+  (cytoplasm)
   Genes: NSV4U001419.m.16619 or NSV4U001790.m.17276

29. phosphoribosylaminoimidazolesuccinocarboxamide synthase, cytosol (PRAIS), EC 6.3.3.1
   5-amino-1-(5-phospho-D-ribosyl)imidazole-4-carboxylate + L-Aspartate + ATP => (S)-2-[5-Amino-1-(5-phospho-D-ribosyl)imidazole-4-carboxamido]succinate + ADP + H+ + Phosphate  (cytoplasm)
   Genes: NSV4U004047.m.20914

30. APS:ATP adenylyltransferase (APATT), EC 2.7.7.53
   Adenosine 5'-phosphosulfate + ATP => P1,P4-Bis(5'-adenosyl) tetraphosphate + Sulfate  (nucleus)
   Genes: NSV4U007617.m.25838

31. ADP-ribose diphosphatase (ARDP)
   ADPribose + H2O => AMP + 2 H+ + alpha-D-Ribose 5-phosphate  (cytoplasm)
   Genes: NSV4U002615.m.18645 or evm.model.NODE_10050_length_19795_cov_30.279768.4

32. ribose-phosphate diphosphokinase (R5PDP)
   ATP + alpha-D-Ribose 5-phosphate => AMP + H+ + 5-Phospho-alpha-D-ribose 1-diphosphate  (cytoplasm)
   Genes: evm.model.NODE_17816_length_40853_cov_24.565760.1 or NSV4U010435.m.29246 or NSV4U008738.m.27346

33. AMP:diphosphate phospho-D-ribosyltransferase (APPRT)
   Adenine + 5-Phospho-alpha-D-ribose 1-diphosphate <=> AMP + Diphosphate  (cytoplasm)
   Genes: evm.model.NODE_2177_length_31239_cov_32.154549.6 or evm.model.NODE_11475_length_219056_cov_29.175604.55

34. 5-phosphoribosylamine:diphosphate phospho-alpha-D-ribosyltransferase (glutamate-amidating) (PRDPAR)
   L-Glutamine + H2O + 5-Phospho-alpha-D-ribose 1-diphosphate => L-Glutamate + Diphosphate + 5-Phospho-beta-D-ribosylamine  (cytoplasm)
   Genes: evm.model.NODE_147_length_78878_cov_27.800312.2

35. phosphoribosylamine---glycine ligase (PPRGL), EC 6.3.4.13
   ATP + Glycine + 5-Phospho-beta-D-ribosylamine => ADP + N1-(5-Phospho-D-ribosyl)glycinamide + 2 H+ + Phosphate  (cytoplasm)
   Genes: evm.model.NODE_8291_length_32038_cov_42.895561.4 or evm.model.NODE_14507_length_122425_cov_25.969965.3

36. allantoate amidinohydrolase (ATAH), EC 3.5.3.4
   Allantoate + H+ + H2O <=> (-)-Ureidoglycolate + Urea  (mitochondrion)
   Genes: evm.model.NODE_3058_length_13163_cov_47.943249.6

37. ATP:AMP phosphotransferase (ATAM)
   AMP + ATP => 2 ADP  (cytoplasm)
   Genes: NSV4U006283.m.24107

38. ATP:AMP phosphotransferase, chloroplast (ATAMh), EC 2.7.4.3
   AMP + ATP => 2 ADP  (H)
   Genes: NSV4U000049.m.13887

39. ATP:dAMP phosphotransferase (ATDAM)
   ATP + dAMP => ADP + dADP  (cytoplasm)
   Genes: NSV4U006283.m.24107

40. nucleoside-diphosphate kinase (NDPK)
   ATP + dADP => ADP + dATP  (cytoplasm)
   Genes: NSV4U005778.m.23450

41. Ribonucleoside triphosphate reductase  ATP (RNTR1), EC 1.17.4.2
   dATP + H2O + Oxidized thioredoxin <=> ATP + Reduced thioredoxin  (cytoplasm)

42. 2'-Deoxyadenosine 5'-diphosphate:oxidized-thioredoxin 2'-oxidoreductase (DAOTO)
   ADP + Reduced thioredoxin => dADP + H2O + Oxidized thioredoxin  (cytoplasm)
   Genes: NSV4U000187.m.14177

43. Ribonucleoside triphosphate reductase  GTP (RNTR2), EC 1.17.4.2
   dGTP + H2O + Oxidized thioredoxin <=> GTP + Reduced thioredoxin  (cytoplasm)

44. 2'-Deoxyguanosine 5'-diphosphate:oxidized-thioredoxin 2'-oxidoreductase (DGOTO)
   GDP + Reduced thioredoxin => dGDP + H2O + Oxidized thioredoxin  (cytoplasm)
   Genes: NSV4U000187.m.14177

45. dGTP:pyruvate 2-O-phosphotransferase, cytosol (AGPOP), EC 2.7.1.40
   dGDP + H+ + Phosphoenolpyruvate => dGTP + Pyruvate  (cytoplasm)
   Genes: evm.model.NODE_1518_length_14276_cov_25.418045.3

46. 2'-Deoxyguanosine 5'-triphosphate diphosphohydrolase (DGTD)
   dGTP + H2O => dGMP + H+ + Diphosphate  (cytoplasm)
   Genes: evm.model.NODE_147_length_78878_cov_27.800312.8

47. ATP:dGMP phosphotransferase (ATDGM)
   ATP + dGMP => ADP + dGDP  (cytoplasm)
   Genes: evm.model.NODE_2175_length_118215_cov_32.986847.18

48. ATP:dGDP phosphotransferase (ATDGD)
   ATP + dGDP => ADP + dGTP  (cytoplasm)
   Genes: NSV4U005778.m.23450

49. 2'-Deoxyguanosine 5'-monophosphate phosphohydrolase (DMPH)
   dGMP + H2O <=> Deoxyguanosine + Phosphate  (cytoplasm)
   Genes: evm.model.NODE_12961_length_10621_cov_25.004896.2

50. ATP:dAMP phosphotransferase, chloroplast (ATDAMh), EC 2.7.4.11, 2.7.4.13, 2.7.4.3
   ATP + dAMP => ADP + dADP  (H)
   Genes: NSV4U000049.m.13887

51. ATP:dGDP phosphotransferase, mitochondria (ATDGDm), EC 2.7.4.6
   ATP + dGDP + H+ => ADP + dGTP  (mitochondrion)
   Genes: NSV4U005778.m.23450

52. ATP:GDP phosphotransferase (ATGD)
   ATP + GDP => ADP + GTP  (cytoplasm)
   Genes: NSV4U005778.m.23450

53. ATP:GDP phosphotransferase, mitochondria (ATGDm), EC 2.7.4.6
   ATP + GDP + H+ => ADP + GTP  (mitochondrion)
   Genes: NSV4U005778.m.23450

54. ATP:IDP phosphotransferase (ATID)
   ATP + IDP => ADP + ITP  (cytoplasm)
   Genes: NSV4U005778.m.23450

55. Inosine 5'-triphosphate pyrophosphohydrolase (ITPP)
   H2O + ITP => H+ + IMP + Diphosphate  (cytoplasm)
   Genes: evm.model.NODE_147_length_78878_cov_27.800312.8

56. ATP:IDP phosphotransferase, mitochondria (ATIDm)
   ATP + IDP => ADP + ITP  (mitochondrion)
   Genes: NSV4U005778.m.23450

57. ATP phosphohydrolase (ATPPH)
   ATP + H2O => ADP + H+ + Phosphate  (cytoplasm)
   Genes: evm.model.NODE_7095_length_2151_cov_27.282660.1 or evm.model.NODE_14518_length_58774_cov_28.934870.6

58. ATP phosphohydrolase, mitochondria (ATPPHm), EC 3.6.1.15, 3.6.1.3, 3.6.1.5
   ATP + H2O => ADP + H+ + Phosphate  (mitochondrion)
   Genes: evm.model.NODE_7095_length_2151_cov_27.282660.1 or evm.model.NODE_14518_length_58774_cov_28.934870.6

59. Adenosine 3',5'-bisphosphate 3'-phosphohydrolase (BPNT), EC 3.1.3.7, 3.1.3.97
   H2O + Adenosine 3',5'-bisphosphate => AMP + Phosphate  (cytoplasm)
   Genes: evm.model.NODE_2080_length_84521_cov_33.951492.23

60. bis(5'-adenosyl)-triphosphatase (BTP), EC 3.6.1.29
   P1,P3-Bis(5'-adenosyl) triphosphate + H2O => ADP + AMP + 2 H+  (nucleus)
   Genes: evm.model.NODE_7491_length_2276_cov_39.675308.1 or evm.model.NODE_7466_length_11404_cov_35.280426.3 or NSV4U003058.m.19377

61. 2'-Deoxyadenosine 5'-monophosphate phosphohydrolase (DAMPH)
   dAMP + H2O <=> Deoxyadenosine + Phosphate  (cytoplasm)
   Genes: evm.model.NODE_12961_length_10621_cov_25.004896.2

62. adenosine deaminase (ADEDA)
   Deoxyadenosine + H+ + H2O => Deoxyinosine + Ammonium  (cytoplasm)
   Genes: NSV4U009715.m.28508 Closed in the default model.

63. dATP:pyruvate 2-O-phosphotransferase (DAPOP), EC 2.7.1.40
   dADP + H+ + Phosphoenolpyruvate => dATP + Pyruvate  (mitochondrion)
   Genes: evm.model.NODE_1518_length_14276_cov_25.418045.3

64. GDP-apyrase (GDPA)
   GDP + H2O => GMP + H+ + Phosphate  (cytoplasm)
   Genes: evm.model.NODE_14518_length_58774_cov_28.934870.6

65. GTP-apyrase (GTPA)
   GTP + H2O => GDP + H+ + Phosphate  (cytoplasm)
   Genes: evm.model.NODE_14518_length_58774_cov_28.934870.6

66. ATP:GTP 3'-diphosphotransferase (GTPDPK), EC 2.7.6.5
   ATP + GTP <=> AMP + Guanosine 3'-diphosphate 5'-triphosphate  (cytoplasm)
   Genes: evm.model.NODE_27540_length_154672_cov_24.370798.36

67. Guanosine 3'-diphosphate 5'-triphosphate 5'-phosphohydrolase (GDTP), EC 3.6.1.11, 3.6.1.40
   Guanosine 3'-diphosphate 5'-triphosphate + H2O <=> 2 H+ + Phosphate + Guanosine 3',5'-bis(diphosphate)  (cytoplasm)
   Genes: NSV4U004260.m.21224

68. guanosine-3',5'-bis(diphosphate) 3'-diphosphatase (GBDP)
   H2O + Guanosine 3',5'-bis(diphosphate) <=> GDP + Diphosphate  (cytoplasm)
   Genes: evm.model.NODE_27540_length_154672_cov_24.370798.36

69. GTP:pyruvate 2-O-phosphotransferase, Cytosol (GTPOP)
   GDP + H+ + Phosphoenolpyruvate => GTP + Pyruvate  (cytoplasm)
   Genes: evm.model.NODE_1518_length_14276_cov_25.418045.3

70. GTP:pyruvate 2-O-phosphotransferase, mitochondria (GTPOPm), EC 2.7.1.40
   GDP + 2 H+ + Phosphoenolpyruvate => GTP + Pyruvate  (mitochondrion)
   Genes: evm.model.NODE_1518_length_14276_cov_25.418045.3

71. guanine deaminase (GUAD), EC 3.5.4.3
   Guanine + 2 H+ + H2O => Ammonium + Xanthine  (cytoplasm)
   Genes: NSV4U001592.m.16965 or NSV4U001592.m.16966 or NSV4U015174.m.33547 Closed in the default model.

72. xanthine dehydrogenase (XNDH)
   H2O + Nicotinamide adenine dinucleotide + Xanthine => H+ + Nicotinamide adenine dinucleotide - reduced + Urate  (cytoplasm)
   Genes: evm.model.NODE_19417_length_71271_cov_37.836945.15

73. IDP-apyrase (IDPA), EC 3.6.1.5, 3.6.1.6, 3.6.1.64
   H2O + IDP => H+ + IMP + Phosphate  (cytoplasm)
   Genes: evm.model.NODE_14518_length_58774_cov_28.934870.6

74. IMP dehydrogenase, mitochondria (IMPDm), EC 1.1.1.205
   H2O + IMP + Nicotinamide adenine dinucleotide => H+ + Nicotinamide adenine dinucleotide - reduced + Xanthosine 5'-phosphate  (mitochondrion)
   Genes: evm.model.NODE_1293_length_138555_cov_23.791967.26

75. GMP synthase (glutamine-hydrolysing), mitochondria (GMPS(glu)m)
   ATP + L-Glutamine + H2O + Xanthosine 5'-phosphate => AMP + L-Glutamate + GMP + 4 H+ + Diphosphate  (mitochondrion)
   Genes: NSV4U001918.m.17516

76. GMP synthase, mitochondria (GMPSm), EC 6.3.5.2
   ATP + Ammonium + Xanthosine 5'-phosphate => AMP + GMP + 4 H+ + Diphosphate  (mitochondrion)
   Genes: NSV4U001918.m.17516

77. ITP-apyrase (ITPA)
   H+ + IDP + Phosphate => H2O + ITP  (cytoplasm)
   Genes: evm.model.NODE_14518_length_58774_cov_28.934870.6

78. nucleoside-diphosphate kinase, mitochondria (NDPKm)
   ATP + dADP => ADP + dATP  (mitochondrion)
   Genes: NSV4U005778.m.23450

79. nucleoside-triphosphate diphosphatase (GTP) (NTDP)
   GTP + H2O => GMP + H+ + Diphosphate  (cytoplasm)
   Genes: evm.model.NODE_147_length_78878_cov_27.800312.8

80. nucleoside-triphosphate diphosphatase (XTP) (NTPD)
   H2O + XTP => H+ + Diphosphate + Xanthosine 5'-phosphate  (cytoplasm)
   Genes: evm.model.NODE_147_length_78878_cov_27.800312.8

81. phosphoribosylamine---glycine ligase, chloroplast (PPRGLh), EC 6.3.4.13
   ATP + Glycine + 5-Phospho-beta-D-ribosylamine => ADP + N1-(5-Phospho-D-ribosyl)glycinamide + H+ + Phosphate  (H)
   Genes: evm.model.NODE_8291_length_32038_cov_42.895561.4 or evm.model.NODE_14507_length_122425_cov_25.969965.3

82. phosphoribosylformylglycinamidine synthase, chloroplast (PRFGSh), EC 6.3.5.3
   ATP + N2-Formyl-N1-(5-phospho-D-ribosyl)glycinamide + L-Glutamine + H2O => ADP + 2-(Formamido)-N1-(5-phospho-D-ribosyl)acetamidine + L-Glutamate + H+ + Phosphate  (H)
   Genes: evm.model.NODE_12931_length_99673_cov_24.628796.19 or evm.model.NODE_7530_length_125968_cov_28.826210.15

83. phosphoribosylformylglycinamidine cyclo-ligase, chloroplast (PRFGCLh), EC 6.3.3.1
   ATP + 2-(Formamido)-N1-(5-phospho-D-ribosyl)acetamidine => ADP + 5-amino-1-(5-phospho-D-ribosyl)imidazole + H+ + Phosphate  (H)
   Genes: evm.model.NODE_23672_length_10764_cov_52.890095.4

84. phosphoribosylaminoimidazole carboxylase, chloroplast (PRAICh), EC 4.1.1.21
   5-amino-1-(5-phospho-D-ribosyl)imidazole + CO2 <=> 5-amino-1-(5-phospho-D-ribosyl)imidazole-4-carboxylate + H+  (H)
   Genes: NSV4U001419.m.16619 or NSV4U001790.m.17276

85. phosphoribosylaminoimidazolesuccinocarboxamide synthase, chloroplast (PRAISh), EC 6.3.2.6
   5-amino-1-(5-phospho-D-ribosyl)imidazole-4-carboxylate + L-Aspartate + ATP => (S)-2-[5-Amino-1-(5-phospho-D-ribosyl)imidazole-4-carboxamido]succinate + ADP + H+ + Phosphate  (H)
   Genes: NSV4U004047.m.20914

86. sulfate adenylyltransferase (SUAT)
   ATP + H+ + Sulfate => Adenosine 5'-phosphosulfate + Diphosphate  (cytoplasm)
   Genes: evm.model.NODE_4071_length_4102_cov_33.380547.1

87. urate oxidase (URO), EC 1.7.3.3
   H2O + O2 + Urate => 5-Hydroxyisourate + H+ + Hydrogen peroxide  (mitochondrion)
   Genes: evm.model.NODE_4932_length_33462_cov_21.923407.8 or evm.model.NODE_4932_length_33462_cov_21.923407.7

88. hydroxyisourate hydrolase (HIUH), EC 3.5.2.17
   5-Hydroxyisourate + H2O => 5-Hydroxy-2-oxo-4-ureido-2,5-dihydro-1H-imidazole-5-carboxylate  (mitochondrion)
   Genes: NSV4U001726.m.17166

89. allantoin synthetase (ATS)
   5-Hydroxy-2-oxo-4-ureido-2,5-dihydro-1H-imidazole-5-carboxylate => Allantoin + CO2 + H+  (mitochondrion)

90. xanthine dehydrogenase (XANDH)
   H2O + Hypoxanthine + Nicotinamide adenine dinucleotide => H+ + Nicotinamide adenine dinucleotide - reduced + Xanthine  (cytoplasm)
   Genes: evm.model.NODE_19417_length_71271_cov_37.836945.15

Genes: evm.model.NODE_9973_length_179428_cov_24.782236.17, NSV4U007617.m.25838, NSV4U009715.m.28508, NSV4U001965.m.17597, NSV4U001510.m.16802, evm.model.NODE_14518_length_58774_cov_28.934870.6, NSV4U001249.m.16316, evm.model.NODE_1518_length_14276_cov_25.418045.3, evm.model.NODE_2175_length_118215_cov_32.986847.18, evm.model.NODE_12961_length_10621_cov_25.004896.2, evm.model.NODE_7693_length_87213_cov_27.013094.1, evm.model.NODE_2177_length_31239_cov_32.154549.6, evm.model.NODE_11475_length_219056_cov_29.175604.55, NSV4U002615.m.18645, evm.model.NODE_10050_length_19795_cov_30.279768.4, evm.model.NODE_3058_length_13163_cov_47.943249.6, NSV4U006283.m.24107, NSV4U000049.m.13887, NSV4U005778.m.23450, evm.model.NODE_7095_length_2151_cov_27.282660.1, evm.model.NODE_2080_length_84521_cov_33.951492.23, evm.model.NODE_7491_length_2276_cov_39.675308.1, evm.model.NODE_7466_length_11404_cov_35.280426.3, NSV4U003058.m.19377, NSV4U000187.m.14177, evm.model.NODE_147_length_78878_cov_27.800312.8, evm.model.NODE_9757_length_73537_cov_28.827461.7, evm.model.NODE_27540_length_154672_cov_24.370798.36, NSV4U004260.m.21224, NSV4U001918.m.17516, NSV4U001592.m.16965, NSV4U001592.m.16966, NSV4U015174.m.33547, NSV4U001726.m.17166, evm.model.NODE_1293_length_138555_cov_23.791967.26, evm.model.NODE_8291_length_32038_cov_42.895561.4, evm.model.NODE_14507_length_122425_cov_25.969965.3, NSV4U001419.m.16619, NSV4U001790.m.17276, NSV4U004047.m.20914, evm.model.NODE_147_length_78878_cov_27.800312.2, evm.model.NODE_23672_length_10764_cov_52.890095.4, evm.model.NODE_12931_length_99673_cov_24.628796.19, evm.model.NODE_7530_length_125968_cov_28.826210.15, evm.model.NODE_17816_length_40853_cov_24.565760.1, NSV4U010435.m.29246, NSV4U008738.m.27346, evm.model.NODE_4071_length_4102_cov_33.380547.1, evm.model.NODE_4932_length_33462_cov_21.923407.8, evm.model.NODE_4932_length_33462_cov_21.923407.7, evm.model.NODE_19417_length_71271_cov_37.836945.15